AGORA2 Bacillus atrophaeus ATCC 49822 2: Peptide metabolism
Organism: Bacillus atrophaeus ATCC 49822 2
19 reactions and 6 genes.

1. alpha-amino acid:NAD+ oxidoreductase (deaminating)
   alpha-Amino acid + H2O + NAD+ ⇌ 2-Oxocarboxylate + NADH + Ammonium  (cytosol)
   Genes: BATR8222_RS04685 or WP_003325501.1

2. Hydrolysis of L-alanyl-L-aspartate, EC 3.4.11.23
   L-alanyl-L-aspartate + H2O ⇌ L-alanine + L-aspartate  (cytosol)
   Genes: (BATR8222_RS20080 or BATR8222_RS17265) or BATR8222_RS11955 or BATR8222_RS04490

3. Hydrolysis of L-alanyl-L-glutamine, EC 3.4.11.23
   L-alanyl-L-glutamine + H2O ⇌ L-alanine + L-glutamine  (cytosol)
   Genes: (BATR8222_RS17265 or BATR8222_RS20080) or BATR8222_RS11955 or BATR8222_RS04490

4. Hydrolysis of L-alanyl-L-glutamate, EC 3.4.11.23
   L-alanyl-L-glutamate + H2O ⇌ L-alanine + L-glutamate  (cytosol)
   Genes: (BATR8222_RS17265 or BATR8222_RS20080) or BATR8222_RS11955 or BATR8222_RS04490

5. Hydrolysis of L-alanylglycine, EC 3.4.11.23
   L-alanylglycine + H2O ⇌ L-alanine + Glycine  (cytosol)
   Genes: (BATR8222_RS17265 or BATR8222_RS20080) or BATR8222_RS11955 or BATR8222_RS04490

6. Hydrolysis of L-alanyl-L-histidine, EC 3.4.11.23
   L-alanyl-L-histidine + H2O ⇌ L-alanine + L-histidine  (cytosol)
   Genes: (BATR8222_RS20080 or BATR8222_RS17265) or BATR8222_RS11955 or BATR8222_RS04490

7. Hydrolysis of L-alanyl-L-leucine, EC 3.4.11.23
   L-alanyl-L-leucine + H2O ⇌ L-alanine + L-leucine  (cytosol)
   Genes: (BATR8222_RS17265 or BATR8222_RS20080) or BATR8222_RS11955 or BATR8222_RS04490

8. Hydrolysis of L-alanyl-L-threonine, EC 3.4.11.23
   L-alanyl-L-threonine + H2O ⇌ L-alanine + L-threonine  (cytosol)
   Genes: (BATR8222_RS20080 or BATR8222_RS17265) or BATR8222_RS11955 or BATR8222_RS04490

9. Hydrolysis of L-methionyl-L-alanine, EC 3.4.11.23
   H2O + L-methionyl-L-alanine ⇌ L-alanine + L-methionine  (cytosol)
   Genes: (BATR8222_RS17265 or BATR8222_RS20080) or BATR8222_RS11955 or BATR8222_RS04490

10. Hydrolysis of Glycyl-L-methionine, EC 3.4.11.23
   Glycyl-L-methionine + H2O ⇌ Glycine + L-methionine  (cytosol)
   Genes: (BATR8222_RS17265 or BATR8222_RS20080) or BATR8222_RS11955 or BATR8222_RS04490

11. Hydrolysis of Glycyl-L-asparagine, EC 3.4.11.23
   Glycyl-L-asparagine + H2O ⇌ L-asparagine + Glycine  (cytosol)
   Genes: (BATR8222_RS20080 or BATR8222_RS17265) or BATR8222_RS11955 or BATR8222_RS04490

12. Hydrolysis of Glycyl-L-aspartate, EC 3.4.11.23
   Glycyl-L-aspartate + H2O ⇌ L-aspartate + Glycine  (cytosol)
   Genes: (BATR8222_RS17265 or BATR8222_RS20080) or BATR8222_RS11955 or BATR8222_RS04490

13. Hydrolysis of Glycyl-L-glutamine, EC 3.4.11.23
   Glycyl-L-glutamine + H2O ⇌ L-glutamine + Glycine  (cytosol)
   Genes: (BATR8222_RS17265 or BATR8222_RS20080) or BATR8222_RS11955 or BATR8222_RS04490

14. Hydrolysis of Glycyl-L-glutamate, EC 3.4.11.23
   Glycyl-L-glutamate + H2O ⇌ L-glutamate + Glycine  (cytosol)
   Genes: (BATR8222_RS20080 or BATR8222_RS17265) or BATR8222_RS11955 or BATR8222_RS04490

15. Hydrolysis of Glycylleucine, EC 3.4.11.2
   Glycylleucine + H2O ⇌ Glycine + L-leucine  (cytosol)
   Genes: (BATR8222_RS20080 or BATR8222_RS17265) or BATR8222_RS11955 or BATR8222_RS04490

16. Hydrolysis of Glycylphenylalanine, EC 3.4.11.2
   Glycylphenylalanine + H2O ⇌ Glycine + L-phenylalanine  (cytosol)
   Genes: (BATR8222_RS17265 or BATR8222_RS20080) or BATR8222_RS11955 or BATR8222_RS04490

17. Hydrolysis of Prolylglycine, EC 3.4.13.18
   Glycylproline + H2O ⇌ Glycine + L-proline  (cytosol)
   Genes: (BATR8222_RS17265 or BATR8222_RS20080) or BATR8222_RS11955 or BATR8222_RS04490

18. Hydrolysis of Glycyl-L-tyrosine, EC 3.4.11.23
   Glycyl-L-tyrosine + H2O ⇌ Glycine + L-tyrosine  (cytosol)
   Genes: (BATR8222_RS17265 or BATR8222_RS20080) or BATR8222_RS11955 or BATR8222_RS04490

19. Gly-Cys aminopeptidase
   Gly-Cys + H2O → L-cysteine + Glycine  (cytosol)
   Genes: (BATR8222_RS20080 or BATR8222_RS17265) or BATR8222_RS11955 or BATR8222_RS04490

Genes: BATR8222_RS04685, WP_003325501.1, BATR8222_RS20080, BATR8222_RS17265, BATR8222_RS11955, BATR8222_RS04490